One subsystem of "'Nostoc azollae' 0708" (bernardnguyen/RetSynth), a genome-scale metabolic model of 'Nostoc azollae' 0708: 5 reactions and 14 genes.
The model file names no subsystems; reactions are grouped by the subsystem or pathway that their identifiers have in BiGG, VMH, KEGG or MetaCyc, so a group may be only a fragment of its pathway.

reaction | equation | compartment | EC | gene rule | PMID
L-cysteinylglycine dipeptidase | H2O + Cys-Gly <-> Glycine + L-Cysteine | cytosol | 3.4.11.1, 3.4.11.2, 3.4.11.23 | (551115_._6_._peg_._238 or 551115_._6_._peg_._438) or 551115_._6_._peg_._2659 or 551115_._6_._peg_._3123 or 551115_._6_._peg_._3123 | -
gamma-L-Glutamyl-L-cysteine:glycine ligase (ADP-forming) | ATP + Glycine + gamma-Glutamylcysteine -> ADP + Phosphate + GSH + H+ | cytosol | 6.3.2.3 | 551115_._6_._peg_._2535 | -
glutathione:NADP+ oxidoreductase | NADP + 2 GSH <-> NADPH + H+ + Oxidized glutathione | cytosol | 1.6.4.2, 1.8.1.7 | 551115_._6_._peg_._3995 | -
Thiosulfate:thiol sulfurtransferase | 2 GSH + H2S2O3 <-> H+ + Sulfite + Oxidized glutathione + H2S | cytosol | 2.8.1.3 | 551115_._6_._peg_._1454 or 551115_._6_._peg_._1455 or 551115_._6_._peg_._1456 or 551115_._6_._peg_._3200 or 551115_._6_._peg_._3201 or 551115_._6_._peg_._4784 or 551115_._6_._peg_._6291 | -
5-oxo-L-proline amidohydrolase (ATP-hydrolysing) | 2 H2O + ATP + 5-Oxoproline -> ADP + Phosphate + L-Glutamate + H+ | cytosol | 3.5.2.9 | 551115_._6_._peg_._2997 | -

Subsystem: Glutathione metabolism